AGORA2 Escherichia coli p0305293 4: Nucleotide salvage pathway
Organism: Escherichia coli p0305293 4
4 reactions and 4 genes.

- Adenine + 5-Phospho-alpha-D-ribose 1-diphosphate -> AMP + Diphosphate in the cytosol. Adenine Phosphoribosyltransferase (EC 2.4.2.7, 2.4.2.8), encoded by ECP03052934_RS04425. Rhea 16612; KEGG R00190; MetaNetX MNXR95482.
- Guanine + 5-Phospho-alpha-D-ribose 1-diphosphate -> GMP + Diphosphate in the cytosol. Guanine Phosphoribosyltransferase (EC 2.4.2.22, 2.4.2.7, 2.4.2.8), encoded by ECP03052934_RS02740 or ECP03052934_RS03435. Rhea 25427; KEGG R01229; MetaNetX MNXR100409.
- Hypoxanthine + 5-Phospho-alpha-D-ribose 1-diphosphate -> IMP + Diphosphate in the cytosol. Hypoxanthine Phosphoribosyltransferase (Hypoxanthine) (EC 2.4.2.8), encoded by ECP03052934_RS02740. Rhea 17976; KEGG R01132; MetaNetX MNXR100752.
- 5-Phospho-alpha-D-ribose 1-diphosphate + uracil -> Diphosphate + UMP in the cytosol. uracil phosphoribosyltransferase (EC 2.4.2.9), encoded by ECP03052934_RS15550 and unknown gene. KEGG R00966; MetaNetX MNXR105142.